Pentose phosphate pathway in Enterococcus faecalis ERV68
Subsystem of AGORA2 Enterococcus faecalis ERV68, a genome-scale metabolic model of Enterococcus faecalis ERV68, version 2.01. It holds 26 reactions and 33 genes.

reaction | equation | compartment | EC | gene rule | PMID
5-dehydro-D-gluconate reductase | 5-Dehydro-D-gluconate + proton + Nicotinamide adenine dinucleotide phosphate - reduced <=> D-gluconate + Nicotinamide adenine dinucleotide phosphate | cytosol | 1.1.1.69 | WP_002355302.1 or WP_002359838.1 | -
gluconokinase | ATP + D-gluconate => 6-Phospho-D-gluconate + ADP + proton | cytosol | 2.7.1.12 | HMPREF1338_RS13435 or HMPREF1338_RS13435 | -
6-phosphogluconate dehydratase | 6-Phospho-D-gluconate => 2-Dehydro-3-deoxy-D-gluconate 6-phosphate + Water | cytosol | 4.2.1.12 | - | -
2-dehydro-3-deoxy-phosphogluconate aldolase | 2-Dehydro-3-deoxy-D-gluconate 6-phosphate => Glyceraldehyde 3-phosphate + Pyruvate | cytosol | 4.1.2.14 | - | -
2-Deoxy-D-ribose-5-phosphate acetaldehyde-lyase | 2-deoxy-D-ribose 5-phosphate(2-) <=> Acetaldehyde + Glyceraldehyde 3-phosphate | cytosol | 4.1.2.4 | HMPREF1338_RS19250 | -
Transketolase | alpha-D-Ribose 5-phosphate + D-xylulose 5-phosphate(2-) <=> Glyceraldehyde 3-phosphate + Sedoheptulose 7-phosphate | cytosol | 2.2.1.1 | 1134795.3.1330_42.peg | -
Transketolase | D-Erythrose 4-phosphate + D-xylulose 5-phosphate(2-) <=> D-Fructose 6-phosphate + Glyceraldehyde 3-phosphate | cytosol | 2.2.1.1 | 1134795.3.1330_42.peg | -
ATPSedoheptulose 7-phosphate 1-phosphotransferase | ATP + Sedoheptulose 7-phosphate => ADP + proton + Sedoheptulose 1,7-bisphosphate | cytosol | 2.7.1.11 | HMPREF1338_RS06780 or HMPREF1338_RS08515 | -
Sedoheptulose 1,7-bisphosphate D-glyceraldehyde-3-phosphate-lyase | Sedoheptulose 1,7-bisphosphate <=> Dihydroxyacetone phosphate + D-Erythrose 4-phosphate | cytosol | 4.1.2.13 | HMPREF1338_RS16240 | -
Phosphogluconate Dehydrogenase | 6-Phospho-D-gluconate + Nicotinamide adenine dinucleotide phosphate => Carbon dioxide + Nicotinamide adenine dinucleotide phosphate - reduced + D-ribulose 5-phosphate(2-) | cytosol | 1.1.1.351, 1.1.1.44 | 1134795.3.589_18.peg or 1134795.3.742_18.peg | -
Ribulose 5-Phosphate 3-Epimerase | D-ribulose 5-phosphate(2-) <=> D-xylulose 5-phosphate(2-) | cytosol | 5.1.3.1 | (HMPREF1338_RS07470 or WP_002354925.1) or (WP_002356893.1 or HMPREF1338_RS18610) | -
Ribose-5-Phosphate Isomerase | alpha-D-Ribose 5-phosphate <=> D-ribulose 5-phosphate(2-) | cytosol | 5.3.1.6 | 1134795.3.3008_39.peg | -
Deoxyribokinase | ATP + 2-deoxy-D-ribose => 2-deoxy-D-ribose 5-phosphate(2-) + ADP + proton | cytosol | 2.7.1.15 | HMPREF1338_RS18040 or WP_002355101.1 | -
2-Deoxy-D-Ribose 1-Phosphate 1, 5-Phosphomutase Ec:5.4.2.7 | 2-Deoxy-D-ribose 1-phosphate <=> 2-deoxy-D-ribose 5-phosphate(2-) | cytosol | 5.4.2.7 | WP_002356179.1 or HMPREF1338_RS19285 | -
beta-D-Glucose-6-phosphateNADP+ 1-oxoreductase | beta-D-glucose 6-phosphate + Nicotinamide adenine dinucleotide phosphate <=> 6-phospho-D-glucono-1,5-lactone + proton + Nicotinamide adenine dinucleotide phosphate - reduced | cytosol | 1.1.1.49 | 1134795.3.543_46.peg | -
6-Phosphogluconolactonase | 6-phospho-D-glucono-1,5-lactone + Water => 6-Phospho-D-gluconate + proton | cytosol | 3.1.1.31 | 1134795.3.213_32.peg | -
glucose 6-phosphate dehydrogenase | D-Glucose 6-phosphate + Nicotinamide adenine dinucleotide phosphate => 6-phospho-D-glucono-1,5-lactone + proton + Nicotinamide adenine dinucleotide phosphate - reduced | cytosol | - | 1134795.3.543_46.peg | -
Glucose dehydrogenase (ubiquinone-8 as acceptor) | D-glucose [extracellular space] + Water [extracellular space] + Ubiquinone-8 [cytosol] => D-gluconate [extracellular space] + proton [extracellular space] + Ubiquinol-8 [cytosol] | several | - | - | -
beta-D-Glucose:NAD+ 1-oxoreductase | beta D-glucose + Nicotinamide adenine dinucleotide <=> Gluconolactone + proton + Nicotinamide adenine dinucleotide - reduced | cytosol | 1.1.1.47 | 1134795.3.2909_16.peg | -
beta-D-Glucose:NADP+ 1-oxoreductase | beta D-glucose + Nicotinamide adenine dinucleotide phosphate <=> Gluconolactone + proton + Nicotinamide adenine dinucleotide phosphate - reduced | cytosol | 1.1.1.47 | 1134795.3.2909_16.peg | -
ATP:Sedoheptulose 1-Phosphotransferase | Sedoheptulose + ATP <=> Sedoheptulose 1-phosphate + ADP + proton | cytosol | 2.7.1.3 | HMPREF1338_RS19220 | -
Phosphopentomutase | alpha-D-Ribose 1-phosphate <=> alpha-D-Ribose 5-phosphate | cytosol | 5.4.2.-, 5.4.2.2, 5.4.2.7 | (HMPREF1338_RS19285 or WP_002356179.1) or (HMPREF1338_RS06325 or WP_002355844.1 or WP_002383215.1 or HMPREF1338_RS07655) | -
Phosphoribosylpyrophosphate Synthetase | ATP + alpha-D-Ribose 5-phosphate <=> AMP + proton + 5-Phospho-alpha-D-ribose 1-diphosphate | cytosol | 2.7.6.1 | HMPREF1338_RS07665 or HMPREF1338_RS18325 or WP_002381060.1 | -
Ribokinase | ATP + D-ribose => ADP + proton + alpha-D-Ribose 5-phosphate | cytosol | 2.7.1.15 | HMPREF1338_RS18040 or WP_002355101.1 | -
D-Ribulokinase | ATP + D-ribulose => ADP + proton + D-ribulose 5-phosphate(2-) | cytosol | 2.7.1.47 | WP_002382486.1 or HMPREF1338_RS05570 | -
Xylulokinase | ATP + D-xylulose => ADP + proton + D-xylulose 5-phosphate(2-) | cytosol | 2.7.1.17 | HMPREF1338_RS12175 | -